Purine catabolism in Escherichia coli KTE46
Subsystem of AGORA2 Escherichia coli KTE46, a genome-scale metabolic model of Escherichia coli KTE46, version 2.01. It holds 17 reactions and 28 genes.

reaction | equation | compartment | EC | gene rule | PMID
5aizc decarboxylase | 5-amino-1-(5-phospho-D-ribosyl)imidazole-4-carboxylate + H+ => 5-amino-1-(5-phospho-D-ribosyl)imidazole + CO2 | cytosol | 4.1.1.21 | (A1S1_RS20575 and A1S1_RS20580) or A1S1_RS20580 or A1S1_RS20575 | -
5-Hydroxyisourate amidohydrolase | 5-Hydroxyisourate + H2O <=> 5-Hydroxy-2-oxo-4-ureido-2,5-dihydro-1H-imidazole-5-carboxylate + H+ | cytosol | - | WP_000126532.1 or A1S1_RS17780 | -
Adenosine Deaminase | Adenosine + H2O + H+ => Inosine + Ammonium | cytosol | 3.5.4.4 | WP_000567511.1 or A1S1_RS15335 | -
Purine-Nucleoside Phosphorylase (Inosine) | Inosine + phosphate <=> Hypoxanthine + alpha-D-Ribose 1-phosphate | cytosol | 2.4.2.1, 2.4.2.15 | A1S1_RS01115 or A1S1_RS11345 or (WP_000283878.1 or WP_000224879.1) | -
Purine-Nucleoside Phosphorylase (Deoxyinosine) | Deoxyinosine + phosphate <=> 2-Deoxy-D-ribose 1-phosphate + Hypoxanthine | cytosol | 2.4.2.1, 2.4.2.4 | A1S1_RS01115 or A1S1_RS11345 or (WP_000224879.1 or WP_000283878.1) | -
Purine-Nucleoside Phosphorylase (Deoxyadenosine) | 2-deoxyadenosine + phosphate <=> 2-Deoxy-D-ribose 1-phosphate + Adenine | cytosol | 2.4.2.1 | A1S1_RS01115 or A1S1_RS11345 or (WP_000283878.1 or WP_000224879.1) | -
Purine-Nucleoside Phosphorylase (Deoxyguanosine) | Deoxyguanosine + phosphate <=> 2-Deoxy-D-ribose 1-phosphate + Guanine | cytosol | 2.4.2.1, 2.4.2.4 | A1S1_RS01115 or A1S1_RS11345 or (WP_000224879.1 or WP_000283878.1) | -
Guanine Deaminase | Guanine + H2O + H+ => Ammonium + Xanthine | cytosol | 3.5.4.3 | (A1S1_RS08795 or WP_001296347.1) or (WP_000567511.1 or A1S1_RS15335) | -
Xanthine phosphoribosyltransferase, reversible | Diphosphate + Xanthosine 5-phosphate <=> 5-Phospho-alpha-D-ribose 1-diphosphate + Xanthine | cytosol | 2.4.2.22, 2.4.2.8 | A1S1_RS00395 or A1S1_RS21750 or WP_001291991.1 | -
Xanthine:NAD+ Oxidoreductase | H2O + NAD+ + Xanthine => H+ + NADH + Urate | cytosol | 1.17.1.4 | A1S1_RS08880 and A1S1_RS08870 and A1S1_RS08875 | -
Purine-Nucleoside Phosphorylase (Guanosine) | Guanosine + phosphate <=> Guanine + alpha-D-Ribose 1-phosphate | cytosol | 2.4.2.1, 2.4.2.15 | A1S1_RS01115 or A1S1_RS11345 or (WP_000224879.1 or WP_000283878.1) | -
Purine nucleoside:orthophosphate ribosyltransferase | Nebularine + phosphate <=> Purine + alpha-D-Ribose 1-phosphate | cytosol | - | WP_000283878.1 or WP_000224879.1 | -
adenosine hydrolase | Adenosine + H2O => Adenine + D-ribose | cytosol | 3.2.2.8 | A1S1_RS00885 or A1S1_RS12460 | -
allantoinase | Allantoin + H2O => allantoate + H+ | cytosol | 3.5.2.5 | A1S1_RS20630 | -
5-Nucleotidase (IMP) | H2O + IMP => Inosine + phosphate | cytosol | 3.1.3.5, 3.1.3.99 | A1S1_RS20775 or A1S1_RS03300 or A1S1_RS03310 or A1S1_RS03315 | -
ureidoglycolate dehydrogenase | NAD+ + (-)-Ureidoglycolate => H+ + NADH + Oxalureate | cytosol | 1.1.1.154 | (WP_000703883.1 or A1S1_RS20605 or WP_000214544.1) or (WP_000703883.1 or WP_000214544.1 or A1S1_RS20605) | -
(S)-urdglyc[c]:nad[c]P+ oxidoreductase | NADP+ + (-)-Ureidoglycolate <=> H+ + NADPH + Oxalureate | cytosol | 1.1.1.154 | (WP_000214544.1 or A1S1_RS20605 or WP_000703883.1) or (A1S1_RS20605 or WP_000214544.1 or WP_000703883.1) | -

Genes: A1S1_RS20575, A1S1_RS20580, WP_000126532.1, A1S1_RS17780, WP_000567511.1, A1S1_RS15335, A1S1_RS00885, A1S1_RS12460, A1S1_RS20630, A1S1_RS08795, WP_001296347.1, A1S1_RS20775, A1S1_RS03300, A1S1_RS03310, A1S1_RS03315, WP_000283878.1, WP_000224879.1, A1S1_RS01115, A1S1_RS11345, WP_000703883.1, A1S1_RS20605, WP_000214544.1, A1S1_RS00395, A1S1_RS21750, WP_001291991.1, A1S1_RS08880, A1S1_RS08870, A1S1_RS08875